One subsystem of MYb416 (Mvgnu/glyclact), a genome-scale metabolic model of an organism or community that the file does not name: 4 reactions and 3 genes.
The model file names no subsystems; reactions are grouped by the subsystem or pathway that their identifiers have in BiGG, VMH, KEGG or MetaCyc, so a group may be only a fragment of its pathway.

reaction | equation | compartment | EC | gene rule | PMID
HPA permease | 3 Hydroxyphenylacetic acid C8H8O3 [periplasm] + H+ [periplasm] => 3 Hydroxyphenylacetic acid C8H8O3 [cytosol] + H+ [cytosol] | several | - | - | -
HPA monooxygenase | 3 Hydroxyphenylacetic acid C8H8O3 + H+ + Nicotinamide adenine dinucleotide - reduced + O2 => 3-4-Dihydroxyphenylacetate + H2O + Nicotinamide adenine dinucleotide | cytosol | 1.14.13.3, 1.14.14.9 | - | -
Aldehyde dehydrogenase  4 hydroxyphenylacetaldehyde  NAD | 4-Hydroxyphenylacetaldehyde + H2O + Nicotinamide adenine dinucleotide <=> 4-Hydroxyphenylacetate + 2 H+ + Nicotinamide adenine dinucleotide - reduced | cytosol | 1.2.1.53 | - | -
Phenylacetic acid transport via outer membrane porin | Phenylacetic acid [extracellular space] <=> Phenylacetic acid [periplasm] | several | - | DNICLGPH_00030 or DNICLGPH_01867 or DNICLGPH_04032 | -

Genes: DNICLGPH_00030, DNICLGPH_01867, DNICLGPH_04032

Subsystem: Aromatic Acid Breakdown